Cutibacterium_acnes_KPA171202_SEED_model (Waschina/gapseqEval): Glycerolipid metabolism
Organism: Cutibacterium acnes KPA171202
3 reactions and 7 genes.
The model file names no subsystems; reactions are grouped by the subsystem or pathway that their identifiers have in BiGG, VMH, KEGG or MetaCyc, so a group may be only a fragment of its pathway.

reaction | equation | compartment | EC | gene rule | PMID
rxn00615_c0: ATP:glycerol 3-phosphotransferase | ATP + Glycerol ⇌ ADP + H+ + Glycerol-3-phosphate | cytosol_0 | 2.7.1.30 | fig|267747.46.peg.2482 | -
rxn00763_c0: Glycerol:NAD+ oxidoreductase | NAD + Glycerol ⇌ NADH + H+ + D-Glyceraldehyde | cytosol_0 | 1.1.1.-, 1.1.1.1, 1.1.1.21 | fig|267747.46.peg.27 or fig|267747.46.peg.2195 or fig|267747.46.peg.510 or fig|267747.46.peg.591 or fig|267747.46.peg.1174 | -
rxn00744_c0: ATP:glycerone phosphotransferase | ATP + Glycerone ⇌ ADP + H+ + Glycerone-phosphate | cytosol_0 | 2.7.1.29 | fig|267747.46.peg.684 | -

Genes: fig|267747.46.peg.2482, fig|267747.46.peg.27, fig|267747.46.peg.2195, fig|267747.46.peg.510, fig|267747.46.peg.591, fig|267747.46.peg.1174, fig|267747.46.peg.684